SRR9219993.asm1 (Gibbons-Lab/2021_microbiome_course_data): Glycerophospholipid metabolism
Organism: an organism or community that the file does not name
162 reactions and 30 genes.
The model file names no subsystems; reactions are grouped by the subsystem or pathway that their identifiers have in BiGG, VMH, KEGG or MetaCyc, so a group may be only a fragment of its pathway.

reaction | equation | compartment | EC | gene rule | PMID
2 acyl acyl carrier protein glycerophospho glycerol acyltransferase  n C160 | 2-Acyl-sn-glycero-3-phosphoglycerol (n-C16:1) + Cis-hexadec-9-enoyl-[acyl-carrier protein] (n-C16:1) => Acyl carrier protein + Phosphatidylglycerol (dihexadec-9-enoyl, n-C16:1) | cytosol | - | k141_3145_32 | -
2 acyl acyl carrier protein glycerophospho glycerol acyltransferase  n C160 | 2-Acyl-sn-glycero-3-phosphoethanolamine (n-C16:1) + Cis-hexadec-9-enoyl-[acyl-carrier protein] (n-C16:1) => Acyl carrier protein + Phosphatidylethanolamine (dihexadec-9enoyl, n-C16:1) | cytosol | - | k141_3145_32 | -
2-acyl-glycerophospho-ethanolamine acyltransferase (n-C14:0) | 2-Acyl-sn-glycero-3-phosphoethanolamine (n-C14:0) + ATP + Tetradecanoate (n-C14:0) => AMP + Phosphatidylethanolamine (ditetradecanoyl, n-C14:0) + Diphosphate | cytosol | - | k141_3145_31 | -
2-acyl-glycerophospho-ethanolamine acyltransferase (n-C16:0) | 2-Acyl-sn-glycero-3-phosphoethanolamine (n-C16:0) + ATP + Hexadecanoate (n-C16:0) => AMP + Phosphatidylethanolamine (dihexadecanoyl, n-C16:0) + Diphosphate | cytosol | 2.3.1.40 | k141_3145_31 | -
2-acyl-glycerophospho-ethanolamine acyltransferase (n-C18:0) | 2-Acyl-sn-glycero-3-phosphoethanolamine (n-C18:0) + ATP + Octadecanoate (n-C18:0) => AMP + Phosphatidylethanolamine (dioctadecanoyl, n-C18:0) + Diphosphate | cytosol | 2.3.1.40 | k141_3145_31 | -
2-acyl-glycerophospho-ethanolamine acyltransferase (n-C18:1) | 2-Acyl-sn-glycero-3-phosphoethanolamine (n-C18:1) + ATP + Octadecenoate (n-C18:1) => AMP + Phosphatidylethanolamine (dioctadec-11-enoyl, n-C18:1) + Diphosphate | cytosol | - | k141_3145_31 | -
2-acyl-glycerophospho-glycerol acyltransferase (n-C14:0) | 2-Acyl-sn-glycero-3-phosphoglycerol (n-C14:0) + ATP + Tetradecanoate (n-C14:0) => AMP + Phosphatidylglycerol (ditetradecanoyl, n-C14:0) + Diphosphate | cytosol | - | k141_3145_31 | -
2-acyl-glycerophospho-glycerol acyltransferase (n-C16:0) | 2-Acyl-sn-glycero-3-phosphoglycerol (n-C16:0) + ATP + Hexadecanoate (n-C16:0) => AMP + Phosphatidylglycerol (dihexadecanoyl, n-C16:0) + Diphosphate | cytosol | - | k141_3145_31 | -
Cardiolipin synthase (n-C16:0) | 2 Phosphatidylglycerol (dihexadecanoyl, n-C16:0) <=> Cardiolipin (tetrahexadecanoyl, n-C16:0) + Glycerol | cytosol | - | k141_2030_11 or k141_3367_17 | -
2-acyl-glycerophospho-glycerol acyltransferase (n-C18:0) | 2-Acyl-sn-glycero-3-phosphoglycerol (n-C18:0) + ATP + Octadecanoate (n-C18:0) => AMP + Phosphatidylglycerol (dioctadecanoyl, n-C18:0) + Diphosphate | cytosol | - | k141_3145_31 | -
2-acyl-glycerophospho-glycerol acyltransferase (n-C18:1) | 2-Acyl-sn-glycero-3-phosphoglycerol (n-C18:1) + ATP + Octadecenoate (n-C18:1) => AMP + Phosphatidylglycerol (dioctadec-11-enoyl, n-C18:1) + Diphosphate | cytosol | - | k141_3145_31 | -
Acyl-(acyl carrier protein):phosphate acyltransferase (C12:0) | Dodecanoyl-ACP (n-C12:0ACP) + H+ + Phosphate => Acyl carrier protein + Dodecanoly-phosphate (n-C12:0) | cytosol | - | k141_3169_71 or (k141_3169_67 and k141_3169_71) | -
Acyl-phosphate:glycerol-3-phosphate acyltransferase (C12:0) | Dodecanoly-phosphate (n-C12:0) + Glycerol 3-phosphate => 1-dodecanoyl-sn-glycerol 3-phosphate + H+ + Phosphate | cytosol | - | k141_232_9 | -
1-tetradecanoyl-sn-glycerol 3-phosphate O-acyltransferase (n-C12:0) | 1-dodecanoyl-sn-glycerol 3-phosphate + Dodecanoyl-ACP (n-C12:0ACP) => Acyl carrier protein + 1,2-didodecanoyl-sn-glycerol 3-phosphate | cytosol | 2.3.1.51 | k141_232_50 | -
CDP-diacylglycerol synthetase (n-C12:0) | CTP + H+ + 1,2-didodecanoyl-sn-glycerol 3-phosphate => CDP-1,2-didodecanoylglycerol + Diphosphate | cytosol | 2.7.7.41 | k141_108_40 or k141_415_6 | -
CDP-Diacylglycerol pyrophostatase (n-C12:0) | CDP-1,2-didodecanoylglycerol + H2O => CMP + 2 H+ + 1,2-didodecanoyl-sn-glycerol 3-phosphate | cytosol | 3.6.1.26 | k141_1997_50 | -
Phosphatidate phosphatase (n-C12:0) | H2O + 1,2-didodecanoyl-sn-glycerol 3-phosphate => 1,2-Diacyl-sn-glycerol (didodecanoyl, n-C12:0) + Phosphate | cytosol | - | k141_271_29 | -
Diacylglycerol kinase (n-C12:0) | 1,2-Diacyl-sn-glycerol (didodecanoyl, n-C12:0) + ATP => ADP + H+ + 1,2-didodecanoyl-sn-glycerol 3-phosphate | cytosol | - | k141_1091_19 | -
Phosphatidylglycerol synthase (n-C12:0) | CDP-1,2-didodecanoylglycerol + Glycerol 3-phosphate => CMP + H+ + Phosphatidylglycerophosphate (didodecanoyl, n-C12:0) | cytosol | 2.7.8.5 | k141_2916_290 | -
Phosphatidylglycerol phosphate phosphatase (n-C14:0) | H2O + Phosphatidylglycerophosphate (didodecanoyl, n-C12:0) => Phosphatidylglycerol (didodecanoyl, n-C12:0) + Phosphate | cytosol | 3.1.3.27 | k141_271_29 or k141_557_77 | -
Phosphatidylserine syntase (n-C12:0) | CDP-1,2-didodecanoylglycerol + L-Serine => CMP + H+ + Phosphatidylserine (didodecanoyl, n-C12:0) | cytosol | 2.7.8.8 | k141_299_3 | -
Phosphatidylserine decarboxylase (n-C12:0) | H+ + Phosphatidylserine (didodecanoyl, n-C12:0) => CO2 + Phosphatidylethanolamine (didodecanoyl, n-C12:0) | cytosol | 4.1.1.65 | k141_532_27 | -
Acylphosphatase (C12:0) | Dodecanoly-phosphate (n-C12:0) + H2O => Dodecanoate (n-C12:0) + 2 H+ + Phosphate | cytosol | - | k141_1850_30 | -
2-acyl-glycerophospho-ethanolamine acyltransferase (n-C12:0) | 2-Acyl-sn-glycero-3-phosphoethanolamine (n-C12:0) + ATP + Dodecanoate (n-C12:0) => AMP + Phosphatidylethanolamine (didodecanoyl, n-C12:0) + Diphosphate | cytosol | - | k141_3145_31 | -
2-acyl-glycerophospho-glycerol acyltransferase (n-C12:0) | 2-Acyl-sn-glycero-3-phosphoglycerol (n-C12:0) + ATP + Dodecanoate (n-C12:0) => AMP + Phosphatidylglycerol (didodecanoyl, n-C12:0) + Diphosphate | cytosol | - | k141_3145_31 | -
Acyl-(acyl carrier protein):phosphate acyltransferase (C14:1) | H+ + Phosphate + Cis-tetradec-7-enoyl-[acyl-carrier protein] (n-C14:1) => Acyl carrier protein + Tetradecanoyl-phosphate (n-C14:1) | cytosol | - | k141_3169_71 or (k141_3169_67 and k141_3169_71) | -
Acyl-phosphate:glycerol-3-phosphate acyltransferase (C14:1) | Glycerol 3-phosphate + Tetradecanoyl-phosphate (n-C14:1) => 1-tetradec-7-enoyl-sn-glycerol 3-phosphate + H+ + Phosphate | cytosol | - | k141_232_9 | -
1-tetradec-7-enoyl-sn-glycerol 3-phosphate O-acyltransferase (n-C14:1) | 1-tetradec-7-enoyl-sn-glycerol 3-phosphate + Cis-tetradec-7-enoyl-[acyl-carrier protein] (n-C14:1) => Acyl carrier protein + 1,2-ditetradec-7-enoyl-sn-glycerol 3-phosphate | cytosol | 2.3.1.51 | k141_232_50 | -
CDP-diacylglycerol synthetase (n-C14:1) | CTP + H+ + 1,2-ditetradec-7-enoyl-sn-glycerol 3-phosphate => CDP-1,2-ditetradec-7-enoylglycerol + Diphosphate | cytosol | 2.7.7.41 | k141_108_40 or k141_415_6 | -
CDP-Diacylglycerol pyrophostatase (n-C14:1) | CDP-1,2-ditetradec-7-enoylglycerol + H2O => CMP + 2 H+ + 1,2-ditetradec-7-enoyl-sn-glycerol 3-phosphate | cytosol | 3.6.1.26 | k141_1997_50 | -
Phosphatidate phosphatase (n-C14:1) | H2O + 1,2-ditetradec-7-enoyl-sn-glycerol 3-phosphate => 1,2-Diacyl-sn-glycerol (ditetradec-7-enoyl, n-C14:1) + Phosphate | cytosol | - | k141_271_29 | -
Diacylglycerol kinase (n-C14:1) | 1,2-Diacyl-sn-glycerol (ditetradec-7-enoyl, n-C14:1) + ATP => ADP + H+ + 1,2-ditetradec-7-enoyl-sn-glycerol 3-phosphate | cytosol | - | k141_1091_19 | -
Phosphatidylglycerol synthase (n-C14:1) | CDP-1,2-ditetradec-7-enoylglycerol + Glycerol 3-phosphate => CMP + H+ + Phosphatidylglycerophosphate (ditetradec-7-enoyl, n-C14:1) | cytosol | - | k141_2916_290 | -
Phosphatidylglycerol phosphate phosphatase (n-C14:1) | H2O + Phosphatidylglycerophosphate (ditetradec-7-enoyl, n-C14:1) => Phosphatidylglycerol (ditetradec-7-enoyl, n-C14:1) + Phosphate | cytosol | - | k141_271_29 or k141_557_77 | -
Phosphatidylserine syntase (n-C14:1) | CDP-1,2-ditetradec-7-enoylglycerol + L-Serine => CMP + H+ + Phosphatidylserine (ditetradec-7-enoyl, n-C14:1) | cytosol | - | k141_299_3 | -
Phosphatidylserine decarboxylase (n-C14:1) | H+ + Phosphatidylserine (ditetradec-7-enoyl, n-C14:1) => CO2 + Phosphatidylethanolamine (ditetradec-7-enoyl, n-C14:1) | cytosol | - | k141_532_27 | -
Acylphosphatase (C14:1) | H2O + Tetradecanoyl-phosphate (n-C14:1) => 2 H+ + Phosphate + Tetradecenoate (n-C14:1) | cytosol | - | k141_1850_30 | -
2-acyl-glycerophospho-ethanolamine acyltransferase (n-C14:1) | 2-Acyl-sn-glycero-3-phosphoethanolamine (n-C14:1) + ATP + Tetradecenoate (n-C14:1) => AMP + Phosphatidylethanolamine (ditetradec-7-enoyl, n-C14:1) + Diphosphate | cytosol | - | k141_3145_31 | -
2-acyl-glycerophospho-glycerol acyltransferase (n-C14:1) | 2-Acyl-sn-glycero-3-phosphoglycerol (n-C14:1) + ATP + Tetradecenoate (n-C14:1) => AMP + Phosphatidylglycerol (ditetradec-7-enoyl, n-C14:1) + Diphosphate | cytosol | - | k141_3145_31 | -
Acyl-(acyl carrier protein):phosphate acyltransferase (C16:1) | H+ + Cis-hexadec-9-enoyl-[acyl-carrier protein] (n-C16:1) + Phosphate => Acyl carrier protein + Hexadecanoyl-phosphate (n-C16:1) | cytosol | - | k141_3169_71 or (k141_3169_67 and k141_3169_71) | -
Acyl-phosphate:glycerol-3-phosphate acyltransferase (C16:1) | Glycerol 3-phosphate + Hexadecanoyl-phosphate (n-C16:1) => 1-hexadec-9-enoyl-sn-glycerol 3-phosphate + H+ + Phosphate | cytosol | - | k141_232_9 | -
1-hexadec-7-enoyl-sn-glycerol 3-phosphate O-acyltransferase (n-C16:1) | 1-hexadec-9-enoyl-sn-glycerol 3-phosphate + Cis-hexadec-9-enoyl-[acyl-carrier protein] (n-C16:1) => Acyl carrier protein + 1,2-dihexadec-9-enoyl-sn-glycerol 3-phosphate | cytosol | 2.3.1.51 | k141_232_50 | -
CDP-diacylglycerol synthetase (n-C16:1) | CTP + H+ + 1,2-dihexadec-9-enoyl-sn-glycerol 3-phosphate => CDP-1,2-dihexadec-9-enoylglycerol + Diphosphate | cytosol | 2.7.7.41 | k141_108_40 or k141_415_6 | -
CDP-Diacylglycerol pyrophostatase (n-C16:1) | CDP-1,2-dihexadec-9-enoylglycerol + H2O => CMP + 2 H+ + 1,2-dihexadec-9-enoyl-sn-glycerol 3-phosphate | cytosol | 3.6.1.26 | k141_1997_50 | -
Phosphatidate phosphatase (n-C16:1) | H2O + 1,2-dihexadec-9-enoyl-sn-glycerol 3-phosphate => 1,2-Diacyl-sn-glycerol (dihexadec-9-enoyl, n-C16:1) + Phosphate | cytosol | - | k141_271_29 | -
Diacylglycerol kinase (n-C16:1) | 1,2-Diacyl-sn-glycerol (dihexadec-9-enoyl, n-C16:1) + ATP => ADP + H+ + 1,2-dihexadec-9-enoyl-sn-glycerol 3-phosphate | cytosol | - | k141_1091_19 | -
Phosphatidylglycerol synthase (n-C16:1) | CDP-1,2-dihexadec-9-enoylglycerol + Glycerol 3-phosphate => CMP + H+ + Phosphatidylglycerophosphate (dihexadec-9-enoyl, n-C16:1) | cytosol | 2.7.8.5 | k141_2916_290 | -
Phosphatidylglycerol phosphate phosphatase (n-C16:1) | H2O + Phosphatidylglycerophosphate (dihexadec-9-enoyl, n-C16:1) => Phosphatidylglycerol (dihexadec-9-enoyl, n-C16:1) + Phosphate | cytosol | 3.1.3.27 | k141_271_29 or k141_557_77 | -
Phosphatidylserine syntase (n-C16:1) | CDP-1,2-dihexadec-9-enoylglycerol + L-Serine => CMP + H+ + Phosphatidylserine (dihexadec-9-enoyl, n-C16:1) | cytosol | 2.7.8.8 | k141_299_3 | -
Phosphatidylserine decarboxylase (n-C16:1) | H+ + Phosphatidylserine (dihexadec-9-enoyl, n-C16:1) => CO2 + Phosphatidylethanolamine (dihexadec-9enoyl, n-C16:1) | cytosol | 4.1.1.65 | k141_532_27 | -
Acylphosphatase (C16:1) | H2O + Hexadecanoyl-phosphate (n-C16:1) => 2 H+ + Hexadecenoate (n-C16:1) + Phosphate | cytosol | - | k141_1850_30 | -
2-acyl-glycerophospho-ethanolamine acyltransferase (n-C16:1) | 2-Acyl-sn-glycero-3-phosphoethanolamine (n-C16:1) + ATP + Hexadecenoate (n-C16:1) => AMP + Phosphatidylethanolamine (dihexadec-9enoyl, n-C16:1) + Diphosphate | cytosol | - | k141_3145_31 | -
2-acyl-glycerophospho-glycerol acyltransferase (n-C16:1) | 2-Acyl-sn-glycero-3-phosphoglycerol (n-C16:1) + ATP + Hexadecenoate (n-C16:1) => AMP + Phosphatidylglycerol (dihexadec-9-enoyl, n-C16:1) + Diphosphate | cytosol | - | k141_3145_31 | -
Aldose reductase (acetol) | Acetol cytosol + H+ + NADH => (R)-Propane-1,2-diol + NAD+ | cytosol | - | k141_1997_84 | -
Glycerophosphodiester phosphodiesterase (Glycerophosphocholine) | Sn-Glycero-3-phosphocholine + H2O => Choline + Glycerol 3-phosphate + H+ | cytosol | 3.1.4.2, 3.1.4.46 | k141_1835_110 or k141_3640_11 | -
Glycerol-3-phosphate acyltransferase (C12:0) | Dodecanoyl-ACP (n-C12:0ACP) + Glycerol 3-phosphate => 1-dodecanoyl-sn-glycerol 3-phosphate + Acyl carrier protein | cytosol | 2.3.1.15 | k141_1091_18 or k141_3169_71 or (k141_1091_18 and k141_3169_67) | -
Glycerol-3-phosphate acyltransferase (C14:1) | Glycerol 3-phosphate + Cis-tetradec-7-enoyl-[acyl-carrier protein] (n-C14:1) => 1-tetradec-7-enoyl-sn-glycerol 3-phosphate + Acyl carrier protein | cytosol | 2.3.1.15 | k141_1091_18 or (k141_1091_18 and k141_3169_67) | -
Glycerol-3-phosphate acyltransferase (C16:1) | Glycerol 3-phosphate + Cis-hexadec-9-enoyl-[acyl-carrier protein] (n-C16:1) => 1-hexadec-9-enoyl-sn-glycerol 3-phosphate + Acyl carrier protein | cytosol | 2.3.1.15 | k141_1091_18 or k141_3169_71 or (k141_1091_18 and k141_3169_67) | -
Glycerol 3 phosphate dehydrogenase  NAD | Dihydroxyacetone phosphate + H+ + NADH <=> Glycerol 3-phosphate + NAD+ | cytosol | 1.1.1.8, 1.1.1.94 | k141_3201_77 | -
Glycerol 3 phosphate dehydrogenase  menaquinone 7 | Glycerol 3-phosphate + Menaquinone 7 => Dihydroxyacetone phosphate + Menaquinol 7 | cytosol | - | k141_1835_85 or k141_2053_2 | -
Phosphatidylglycerol synthase (n-C14:0) | CDP-1,2-ditetradecanoylglycerol + Glycerol 3-phosphate => CMP + H+ + Phosphatidylglycerophosphate (ditetradecanoyl, n-C14:0) | cytosol | - | k141_2916_290 | -
Phosphatidylglycerol phosphate phosphatase (n-C14:0) | H2O + Phosphatidylglycerophosphate (ditetradecanoyl, n-C14:0) => Phosphatidylglycerol (ditetradecanoyl, n-C14:0) + Phosphate | cytosol | - | k141_271_29 or k141_557_77 | -
Phosphatidylglycerol synthase (n-C16:0) | CDP-1,2-dihexadecanoylglycerol + Glycerol 3-phosphate => CMP + H+ + Phosphatidylglycerophosphate (dihexadecanoyl, n-C16:0) | cytosol | 2.7.8.5 | k141_2916_290 | -
Phosphatidylglycerol phosphate phosphatase (n-C16:0) | H2O + Phosphatidylglycerophosphate (dihexadecanoyl, n-C16:0) => Phosphatidylglycerol (dihexadecanoyl, n-C16:0) + Phosphate | cytosol | 3.1.3.27 | k141_271_29 or k141_557_77 | -
Phosphatidylglycerol synthase (n-C18:0) | CDP-1,2-dioctadecanoylglycerol + Glycerol 3-phosphate => CMP + H+ + Phosphatidylglycerophosphate (dioctadecanoyl, n-C18:0) | cytosol | 2.7.8.5 | k141_2916_290 | -
Phosphatidylglycerol phosphate phosphatase (n-C18:0) | H2O + Phosphatidylglycerophosphate (dioctadecanoyl, n-C18:0) => Phosphatidylglycerol (dioctadecanoyl, n-C18:0) + Phosphate | cytosol | 3.1.3.27 | k141_271_29 or k141_557_77 | -
Phosphatidylglycerol synthase (n-C18:1) | CDP-1,2-dioctadec-11-enoylglycerol + Glycerol 3-phosphate => CMP + H+ + Phosphatidylglycerophosphate (dioctadec-11-enoyl, n-C18:1) | cytosol | 2.7.8.5 | k141_2916_290 | -
Phosphatidylglycerol phosphate phosphatase (n-C18:1) | H2O + Phosphatidylglycerophosphate (dioctadec-11-enoyl, n-C18:1) => Phosphatidylglycerol (dioctadec-11-enoyl, n-C18:1) + Phosphate | cytosol | 3.1.3.27 | k141_271_29 or k141_557_77 | -
Glycerophosphodiester phosphodiesterase (Glycerophosphocholine) | Sn-Glycero-3-phosphocholine + H2O => Choline + Glycerol 3-phosphate + H+ | periplasm | 3.1.4.2, 3.1.4.46 | k141_3640_11 | -
Glycerophosphodiester phosphodiesterase (Glycerophosphoserine) | Glycerophosphoserine + H2O => Glycerol 3-phosphate + H+ + L-Serine | cytosol | 3.1.4.46 | k141_1835_110 or k141_3640_11 | -
Glycerophosphodiester phosphodiesterase (Glycerophosphoserine) | Glycerophosphoserine + H2O => Glycerol 3-phosphate + H+ + L-Serine | periplasm | 3.1.4.46 | k141_3640_11 | -
Glycerophosphodiester phosphodiesterase (Glycerophosphoinositol) | Sn-Glycero-3-phospho-1-inositol + H2O => Glycerol 3-phosphate + H+ + Myo-Inositol | cytosol | 3.1.4.44 | k141_1835_110 or k141_3640_11 | -
Glycerophosphodiester phosphodiesterase (Glycerophosphoinositol) | Sn-Glycero-3-phospho-1-inositol + H2O => Glycerol 3-phosphate + H+ + Myo-Inositol | periplasm | 3.1.4.44 | k141_3640_11 | -
Lysophospholipase L2 (2-acylglycerophosphotidate, n-C12:0) | 2-dodecanoyl-sn-glycerol 3-phosphate + H2O => Dodecanoate (n-C12:0) + Glycerol 3-phosphate + 2 H+ | cytosol | 3.1.1.5 | k141_1330_8 | -
Lysophospholipase L2 (2-acylglycerophosphotidate, n-C14:1) | 2-tetradec-7-enoyl-sn-glycerol 3-phosphate + H2O => Glycerol 3-phosphate + 2 H+ + Tetradecenoate (n-C14:1) | cytosol | 3.1.1.5 | k141_1330_8 | -
Lysophospholipase L2 (2-acylglycerophosphotidate, n-C16:1) | 2-hexadec-9-enoyl-sn-glycerol 3-phosphate + H2O => Glycerol 3-phosphate + 2 H+ + Hexadecenoate (n-C16:1) | cytosol | - | k141_1330_8 | -
Lysophospholipase L2 (2-acylglycerophosphoethanolamine, n-C12:0) | 2-Acyl-sn-glycero-3-phosphoethanolamine (n-C12:0) + H2O => Dodecanoate (n-C12:0) + Sn-Glycero-3-phosphoethanolamine + H+ | cytosol | - | k141_1330_8 | -
Glycerophosphodiester phosphodiesterase (Glycerophosphoethanolamine) | Sn-Glycero-3-phosphoethanolamine + H2O => Ethanolamine + Glycerol 3-phosphate + H+ | cytosol | 3.1.4.2, 3.1.4.46 | k141_1835_110 or k141_3640_11 | -
Lysophospholipase L2 (2-acylglycerophosphoethanolamine, n-C14:1) | 2-Acyl-sn-glycero-3-phosphoethanolamine (n-C14:1) + H2O => Sn-Glycero-3-phosphoethanolamine + H+ + Tetradecenoate (n-C14:1) | cytosol | - | k141_1330_8 | -
Lysophospholipase L2 (2-acylglycerophosphoethanolamine, n-C16:1) | 2-Acyl-sn-glycero-3-phosphoethanolamine (n-C16:1) + H2O => Sn-Glycero-3-phosphoethanolamine + H+ + Hexadecenoate (n-C16:1) | cytosol | - | k141_1330_8 | -
Lysophospholipase L2 (2-acylglycerophosphoglycerol, n-C12:0) | 2-Acyl-sn-glycero-3-phosphoglycerol (n-C12:0) + H2O => Dodecanoate (n-C12:0) + Glycerophosphoglycerol + H+ | cytosol | - | k141_1330_8 | -
Glycerophosphodiester phosphodiesterase (Glycerophosphoglycerol) | Glycerophosphoglycerol + H2O => Glycerol 3-phosphate + Glycerol + H+ | cytosol | 3.1.4.46 | k141_1835_110 or k141_3640_11 | -
Lysophospholipase L2 (2-acylglycerophosphoglycerol, n-C14:1) | 2-Acyl-sn-glycero-3-phosphoglycerol (n-C14:1) + H2O => Glycerophosphoglycerol + H+ + Tetradecenoate (n-C14:1) | cytosol | - | k141_1330_8 | -
Lysophospholipase L2 (2-acylglycerophosphoglycerol, n-C16:1) | 2-Acyl-sn-glycero-3-phosphoglycerol (n-C16:1) + H2O => Glycerophosphoglycerol + H+ + Hexadecenoate (n-C16:1) | cytosol | - | k141_1330_8 | -
Phosphatidylglycerol phosphate phosphatase (periplasm, n-C14:0) | H2O + Phosphatidylglycerophosphate (didodecanoyl, n-C12:0) => Phosphatidylglycerol (didodecanoyl, n-C12:0) + Phosphate | periplasm | 3.1.3.27 | k141_271_29 or k141_557_77 | -
Cardiolipin synthase (periplasmic, n-C12:0) | 2 Phosphatidylglycerol (didodecanoyl, n-C12:0) <=> Cardiolipin (tetradodecanoyl, n-C12:0) + Glycerol | periplasm | - | k141_2030_11 or k141_3169_115 or k141_3367_17 | -
Cardiolipin hydrolase (periplasm, n-C12:0) | Cardiolipin (tetradodecanoyl, n-C12:0) + H2O => H+ + 1,2-didodecanoyl-sn-glycerol 3-phosphate + Phosphatidylglycerol (didodecanoyl, n-C12:0) | periplasm | - | - | -
Phospholipase A1 (phosphatidate, n-C12:0) (periplasm) | H2O + 1,2-didodecanoyl-sn-glycerol 3-phosphate => 2-dodecanoyl-sn-glycerol 3-phosphate + Dodecanoate (n-C12:0) | periplasm | 3.1.1.32 | k141_1330_12 | -
Phospholipase A2 (phosphatidate, n-C12:0) (periplasm) | H2O + 1,2-didodecanoyl-sn-glycerol 3-phosphate => 1-dodecanoyl-sn-glycerol 3-phosphate + Dodecanoate (n-C12:0) + H+ | periplasm | 3.1.1.4 | k141_1330_12 | -
Lysophospholipase L1 (2-acylglycerophosphotidate, n-C12:0) (periplasm) | 1-dodecanoyl-sn-glycerol 3-phosphate + H2O => Dodecanoate (n-C12:0) + Glycerol 3-phosphate + H+ | periplasm | 3.1.1.5 | k141_1107_11 | -
Phospholipase A1 (phosphatidylglycerol, n-C12:0) (periplasm) | H2O + Phosphatidylglycerol (didodecanoyl, n-C12:0) => 2-Acyl-sn-glycero-3-phosphoglycerol (n-C12:0) + Dodecanoate (n-C12:0) + H+ | periplasm | - | k141_1330_12 | -
Phospholipase A2 (phosphatidylglycerol, n-C12:0) (periplasm) | H2O + Phosphatidylglycerol (didodecanoyl, n-C12:0) => 1-Acyl-sn-glycero-3-phosphoglycerol (n-C12:0) + Dodecanoate (n-C12:0) + H+ | periplasm | - | k141_1330_12 | -
Lysophospholipase L1 (2-acylglycerophosphoglycerol, n-C12:0) (periplasm) | 1-Acyl-sn-glycero-3-phosphoglycerol (n-C12:0) + H2O => Dodecanoate (n-C12:0) + Glycerophosphoglycerol + H+ | periplasm | - | k141_1107_11 | -
Glycerophosphodiester phosphodiesterase (Glycerophosphoglycerol) | Glycerophosphoglycerol + H2O => Glycerol 3-phosphate + Glycerol + H+ | periplasm | 3.1.4.46 | k141_3640_11 | -
Cardiolipin synthase (periplasmic, n-C14:0) | 2 Phosphatidylglycerol (ditetradecanoyl, n-C14:0) <=> Cardiolipin (tetratetradecanoyl, n-C14:0) + Glycerol | periplasm | - | k141_2030_11 or k141_3169_115 or k141_3367_17 | -
Cardiolipin hydrolase (periplasm, n-C14:0) | Cardiolipin (tetratetradecanoyl, n-C14:0) + H2O => H+ + 1,2-ditetradecanoyl-sn-glycerol 3-phosphate + Phosphatidylglycerol (ditetradecanoyl, n-C14:0) | periplasm | - | - | -
Phosphatidate phosphatase (periplasmic, n-C14:0) | H2O + 1,2-ditetradecanoyl-sn-glycerol 3-phosphate => 1,2-Diacyl-sn-glycerol (ditetradecanoyl, n-C14:0) + Phosphate | periplasm | - | k141_271_29 | -
Phospholipase A1 (phosphatidylglycerol, n-C14:0) (periplasm) | H2O + Phosphatidylglycerol (ditetradecanoyl, n-C14:0) => 2-Acyl-sn-glycero-3-phosphoglycerol (n-C14:0) + H+ + Tetradecanoate (n-C14:0) | periplasm | - | k141_1330_12 | -
Cardiolipin synthase (periplasmic, n-C14:1) | 2 Phosphatidylglycerol (ditetradec-7-enoyl, n-C14:1) <=> Cardiolipin (tetratetradec-7-enoyl, n-C14:1) + Glycerol | periplasm | - | k141_2030_11 or k141_3169_115 or k141_3367_17 | -
Cardiolipin hydrolase (periplasm, n-C14:1) | Cardiolipin (tetratetradec-7-enoyl, n-C14:1) + H2O => H+ + 1,2-ditetradec-7-enoyl-sn-glycerol 3-phosphate + Phosphatidylglycerol (ditetradec-7-enoyl, n-C14:1) | periplasm | - | - | -
Phospholipase A1 (phosphatidate, n-C14:1) (periplasm) | H2O + 1,2-ditetradec-7-enoyl-sn-glycerol 3-phosphate => 2-tetradec-7-enoyl-sn-glycerol 3-phosphate + Tetradecenoate (n-C14:1) | periplasm | 3.1.1.32 | k141_1330_12 | -
Phospholipase A2 (phosphatidate, n-C14:1) (periplasm) | H2O + 1,2-ditetradec-7-enoyl-sn-glycerol 3-phosphate => 1-tetradec-7-enoyl-sn-glycerol 3-phosphate + H+ + Tetradecenoate (n-C14:1) | periplasm | 3.1.1.4 | k141_1330_12 | -
Lysophospholipase L1 (2-acylglycerophosphotidate, n-C14:1) (periplasm) | 1-tetradec-7-enoyl-sn-glycerol 3-phosphate + H2O => Glycerol 3-phosphate + H+ + Tetradecenoate (n-C14:1) | periplasm | 3.1.1.5 | k141_1107_11 | -
Phospholipase A1 (phosphatidylglycerol, n-C14:1) (periplasm) | H2O + Phosphatidylglycerol (ditetradec-7-enoyl, n-C14:1) => 2-Acyl-sn-glycero-3-phosphoglycerol (n-C14:1) + H+ + Tetradecenoate (n-C14:1) | periplasm | - | k141_1330_12 | -
Phospholipase A2 (phosphatidylglycerol, n-C14:1) (periplasm) | H2O + Phosphatidylglycerol (ditetradec-7-enoyl, n-C14:1) => 1-Acyl-sn-glycero-3-phosphoglycerol (n-C14:1) + H+ + Tetradecenoate (n-C14:1) | periplasm | - | k141_1330_12 | -
Lysophospholipase L1 (2-acylglycerophosphoglycerol, n-C14:1) (periplasm) | 1-Acyl-sn-glycero-3-phosphoglycerol (n-C14:1) + H2O => Glycerophosphoglycerol + H+ + Tetradecenoate (n-C14:1) | periplasm | - | k141_1107_11 | -
Cardiolipin synthase (periplasmic, n-C16:0) | 2 Phosphatidylglycerol (dihexadecanoyl, n-C16:0) <=> Cardiolipin (tetrahexadecanoyl, n-C16:0) + Glycerol | periplasm | - | k141_2030_11 or k141_3169_115 or k141_3367_17 | -
Cardiolipin hydrolase (periplasm, n-C16:0) | Cardiolipin (tetrahexadecanoyl, n-C16:0) + H2O => H+ + 1,2-dihexadecanoyl-sn-glycerol 3-phosphate + Phosphatidylglycerol (dihexadecanoyl, n-C16:0) | periplasm | - | - | -
Phosphatidate phosphatase (periplasmic, n-C16:0) | H2O + 1,2-dihexadecanoyl-sn-glycerol 3-phosphate => 1,2-Diacyl-sn-glycerol (dihexadecanoyl, n-C16:0) + Phosphate | periplasm | 3.1.3.4 | k141_271_29 | -
Phospholipase A1 (phosphatidylglycerol, n-C16:0) (periplasm) | H2O + Phosphatidylglycerol (dihexadecanoyl, n-C16:0) => 2-Acyl-sn-glycero-3-phosphoglycerol (n-C16:0) + H+ + Hexadecanoate (n-C16:0) | periplasm | - | k141_1330_12 | -
Cardiolipin synthase (periplasmic, n-C16:1) | 2 Phosphatidylglycerol (dihexadec-9-enoyl, n-C16:1) <=> Cardiolipin (tetrahexadec-9-enoyl, n-C16:1) + Glycerol | periplasm | - | k141_2030_11 or k141_3169_115 or k141_3367_17 | -
Cardiolipin hydrolase (periplasm, n-C16:1) | Cardiolipin (tetrahexadec-9-enoyl, n-C16:1) + H2O => H+ + 1,2-dihexadec-9-enoyl-sn-glycerol 3-phosphate + Phosphatidylglycerol (dihexadec-9-enoyl, n-C16:1) | periplasm | - | - | -
Phospholipase A1 (phosphatidate, n-C16:1) (periplasm) | H2O + 1,2-dihexadec-9-enoyl-sn-glycerol 3-phosphate => 2-hexadec-9-enoyl-sn-glycerol 3-phosphate + Hexadecenoate (n-C16:1) | periplasm | - | k141_1330_12 | -
Phospholipase A2 (phosphatidate, n-C16:1) (periplasm) | H2O + 1,2-dihexadec-9-enoyl-sn-glycerol 3-phosphate => 1-hexadec-9-enoyl-sn-glycerol 3-phosphate + H+ + Hexadecenoate (n-C16:1) | periplasm | - | k141_1330_12 | -
Lysophospholipase L1 (2-acylglycerophosphotidate, n-C16:1) (periplasm) | 1-hexadec-9-enoyl-sn-glycerol 3-phosphate + H2O => Glycerol 3-phosphate + H+ + Hexadecenoate (n-C16:1) | periplasm | - | k141_1107_11 | -
Phospholipase A1 (phosphatidylglycerol, n-C16:1) (periplasm) | H2O + Phosphatidylglycerol (dihexadec-9-enoyl, n-C16:1) => 2-Acyl-sn-glycero-3-phosphoglycerol (n-C16:1) + H+ + Hexadecenoate (n-C16:1) | periplasm | - | k141_1330_12 | -
Phospholipase A2 (phosphatidylglycerol, n-C16:1) (periplasm) | H2O + Phosphatidylglycerol (dihexadec-9-enoyl, n-C16:1) => 1-Acyl-sn-glycero-3-phosphoglycerol (n-C16:1) + H+ + Hexadecenoate (n-C16:1) | periplasm | - | k141_1330_12 | -
Lysophospholipase L1 (2-acylglycerophosphoglycerol, n-C16:1) (periplasm) | 1-Acyl-sn-glycero-3-phosphoglycerol (n-C16:1) + H2O => Glycerophosphoglycerol + H+ + Hexadecenoate (n-C16:1) | periplasm | - | k141_1107_11 | -
Cardiolipin synthase (periplasmic, n-C18:0) | 2 Phosphatidylglycerol (dioctadecanoyl, n-C18:0) <=> Cardiolipin (tetraoctadecanoyl, n-C18:0) + Glycerol | periplasm | - | k141_2030_11 or k141_3169_115 or k141_3367_17 | -
Cardiolipin hydrolase (periplasm, n-C18:0) | Cardiolipin (tetraoctadecanoyl, n-C18:0) + H2O => H+ + 1,2-dioctadecanoyl-sn-glycerol 3-phosphate + Phosphatidylglycerol (dioctadecanoyl, n-C18:0) | periplasm | - | - | -
Phosphatidate phosphatase (periplasmic, n-C18:0) | H2O + 1,2-dioctadecanoyl-sn-glycerol 3-phosphate => 1,2-Diacyl-sn-glycerol (dioctadecanoyl, n-C18:0) + Phosphate | periplasm | - | k141_271_29 | -
Phospholipase A1 (phosphatidylglycerol, n-C18:0) (periplasm) | H2O + Phosphatidylglycerol (dioctadecanoyl, n-C18:0) => 2-Acyl-sn-glycero-3-phosphoglycerol (n-C18:0) + H+ + Octadecanoate (n-C18:0) | periplasm | - | k141_1330_12 | -
Cardiolipin synthase (periplasmic, n-C18:1) | 2 Phosphatidylglycerol (dioctadec-11-enoyl, n-C18:1) <=> Cardiolipin (tetraoctadec-11-enoyl, n-C18:1) + Glycerol | periplasm | - | k141_2030_11 or k141_3169_115 or k141_3367_17 | -
Cardiolipin hydrolase (periplasm, n-C18:1) | Cardiolipin (tetraoctadec-11-enoyl, n-C18:1) + H2O => H+ + 1,2-dioctadec-11-enoyl-sn-glycerol 3-phosphate + Phosphatidylglycerol (dioctadec-11-enoyl, n-C18:1) | periplasm | - | - | -
Phosphatidate phosphatase (periplasmic, n-C18:1) | H2O + 1,2-dioctadec-11-enoyl-sn-glycerol 3-phosphate => 1,2-Diacyl-sn-glycerol (dioctadec-11-enoyl, n-C18:1) + Phosphate | periplasm | - | k141_271_29 | -
Phospholipase A1 (phosphatidylglycerol, n-C18:1) (periplasm) | H2O + Phosphatidylglycerol (dioctadec-11-enoyl, n-C18:1) => 2-Acyl-sn-glycero-3-phosphoglycerol (n-C18:1) + H+ + Octadecenoate (n-C18:1) | periplasm | - | k141_1330_12 | -
Phosphatidylglycerol phosphate phosphatase (periplasm, n-C14:0) | H2O + Phosphatidylglycerophosphate (ditetradecanoyl, n-C14:0) => Phosphatidylglycerol (ditetradecanoyl, n-C14:0) + Phosphate | periplasm | - | k141_271_29 or k141_557_77 | -
Phosphatidylglycerol phosphate phosphatase (periplasm, n-C14:1) | H2O + Phosphatidylglycerophosphate (ditetradec-7-enoyl, n-C14:1) => Phosphatidylglycerol (ditetradec-7-enoyl, n-C14:1) + Phosphate | periplasm | - | k141_271_29 or k141_557_77 | -
Phosphatidylglycerol phosphate phosphatase (periplasm, n-C16:0) | H2O + Phosphatidylglycerophosphate (dihexadecanoyl, n-C16:0) => Phosphatidylglycerol (dihexadecanoyl, n-C16:0) + Phosphate | periplasm | 3.1.3.27 | k141_271_29 or k141_557_77 | -
Phosphatidylglycerol phosphate phosphatase (periplasm, n-C16:1) | H2O + Phosphatidylglycerophosphate (dihexadec-9-enoyl, n-C16:1) => Phosphatidylglycerol (dihexadec-9-enoyl, n-C16:1) + Phosphate | periplasm | 3.1.3.27 | k141_271_29 or k141_557_77 | -
Phosphatidylglycerol phosphate phosphatase (periplasm, n-C18:0) | H2O + Phosphatidylglycerophosphate (dioctadecanoyl, n-C18:0) => Phosphatidylglycerol (dioctadecanoyl, n-C18:0) + Phosphate | periplasm | 3.1.3.27 | k141_271_29 or k141_557_77 | -
Phosphatidylglycerol phosphate phosphatase (periplasm, n-C18:1) | H2O + Phosphatidylglycerophosphate (dioctadec-11-enoyl, n-C18:1) => Phosphatidylglycerol (dioctadec-11-enoyl, n-C18:1) + Phosphate | periplasm | 3.1.3.27 | k141_271_29 or k141_557_77 | -
Phospholipase A1 (phosphatidylethanolamine, n-C12:0) (periplasm) | H2O + Phosphatidylethanolamine (didodecanoyl, n-C12:0) => 2-Acyl-sn-glycero-3-phosphoethanolamine (n-C12:0) + Dodecanoate (n-C12:0) + H+ | periplasm | - | k141_1330_12 | -
Phospholipase A1 (phosphatidylethanolamine, n-C14:0) (periplasm) | H2O + Phosphatidylethanolamine (ditetradecanoyl, n-C14:0) => 2-Acyl-sn-glycero-3-phosphoethanolamine (n-C14:0) + H+ + Tetradecanoate (n-C14:0) | periplasm | - | k141_1330_12 | -
Phospholipase A1 (phosphatidylethanolamine, n-C14:1) (periplasm) | H2O + Phosphatidylethanolamine (ditetradec-7-enoyl, n-C14:1) => 2-Acyl-sn-glycero-3-phosphoethanolamine (n-C14:1) + H+ + Tetradecenoate (n-C14:1) | periplasm | - | k141_1330_12 | -
Phospholipase A1 (phosphatidylethanolamine, n-C16:0) (periplasm) | H2O + Phosphatidylethanolamine (dihexadecanoyl, n-C16:0) => 2-Acyl-sn-glycero-3-phosphoethanolamine (n-C16:0) + H+ + Hexadecanoate (n-C16:0) | periplasm | 3.1.1.32 | k141_1330_12 | -
Phospholipase A1 (phosphatidylethanolamine, n-C16:1) (periplasm) | H2O + Phosphatidylethanolamine (dihexadec-9enoyl, n-C16:1) => 2-Acyl-sn-glycero-3-phosphoethanolamine (n-C16:1) + H+ + Hexadecenoate (n-C16:1) | periplasm | - | k141_1330_12 | -
Phospholipase A1 (phosphatidylethanolamine, n-C18:0) (periplasm) | H2O + Phosphatidylethanolamine (dioctadecanoyl, n-C18:0) => 2-Acyl-sn-glycero-3-phosphoethanolamine (n-C18:0) + H+ + Octadecanoate (n-C18:0) | periplasm | 3.1.1.32 | k141_1330_12 | -
Phospholipase A1 (phosphatidylethanolamine, n-C18:1) (periplasm) | H2O + Phosphatidylethanolamine (dioctadec-11-enoyl, n-C18:1) => 2-Acyl-sn-glycero-3-phosphoethanolamine (n-C18:1) + H+ + Octadecenoate (n-C18:1) | periplasm | - | k141_1330_12 | -
Phospholipase A2 (phosphatidylethanolamine, n-C12:0) (periplasm) | H2O + Phosphatidylethanolamine (didodecanoyl, n-C12:0) => 1-Acyl-sn-glycero-3-phosphoethanolamine (n-C12:0) + Dodecanoate (n-C12:0) + H+ | periplasm | - | k141_1330_12 | -
Lysophospholipase L1 (2-acylglycerophosphoethanolamine, n-C12:0) (periplasm) | 1-Acyl-sn-glycero-3-phosphoethanolamine (n-C12:0) + H2O => Dodecanoate (n-C12:0) + Sn-Glycero-3-phosphoethanolamine + H+ | periplasm | - | k141_1107_11 | -
Glycerophosphodiester phosphodiesterase (Glycerophosphoethanolamine) | Sn-Glycero-3-phosphoethanolamine + H2O => Ethanolamine + Glycerol 3-phosphate + H+ | periplasm | 3.1.4.2, 3.1.4.46 | k141_3640_11 | -
Phospholipase A2 (phosphatidylethanolamine, n-C14:1) (periplasm) | H2O + Phosphatidylethanolamine (ditetradec-7-enoyl, n-C14:1) => 1-Acyl-sn-glycero-3-phosphoethanolamine (n-C14:1) + H+ + Tetradecenoate (n-C14:1) | periplasm | - | k141_1330_12 | -
Lysophospholipase L1 (2-acylglycerophosphoethanolamine, n-C14:1) (periplasm) | 1-Acyl-sn-glycero-3-phosphoethanolamine (n-C14:1) + H2O => Sn-Glycero-3-phosphoethanolamine + H+ + Tetradecenoate (n-C14:1) | periplasm | - | k141_1107_11 | -
Phospholipase A2 (phosphatidylethanolamine, n-C16:1) (periplasm) | H2O + Phosphatidylethanolamine (dihexadec-9enoyl, n-C16:1) => 1-Acyl-sn-glycero-3-phosphoethanolamine (n-C16:1) + H+ + Hexadecenoate (n-C16:1) | periplasm | - | k141_1330_12 | -
Lysophospholipase L1 (2-acylglycerophosphoethanolamine, n-C16:1) (periplasm) | 1-Acyl-sn-glycero-3-phosphoethanolamine (n-C16:1) + H2O => Sn-Glycero-3-phosphoethanolamine + H+ + Hexadecenoate (n-C16:1) | periplasm | - | k141_1107_11 | -
CDP-Diacylglycerol pyrophostatase (n-C14:0) | CDP-1,2-ditetradecanoylglycerol + H2O => CMP + 2 H+ + 1,2-ditetradecanoyl-sn-glycerol 3-phosphate | cytosol | 3.6.1.26 | k141_1997_50 | -
CDP-diacylglycerol synthetase (n-C14:0) | CTP + H+ + 1,2-ditetradecanoyl-sn-glycerol 3-phosphate => CDP-1,2-ditetradecanoylglycerol + Diphosphate | cytosol | 2.7.7.41 | k141_108_40 or k141_415_6 | -
Phosphatidate phosphatase (n-C14:0) | H2O + 1,2-ditetradecanoyl-sn-glycerol 3-phosphate => 1,2-Diacyl-sn-glycerol (ditetradecanoyl, n-C14:0) + Phosphate | cytosol | - | k141_271_29 | -
Diacylglycerol kinase (n-C14:0) | 1,2-Diacyl-sn-glycerol (ditetradecanoyl, n-C14:0) + ATP => ADP + H+ + 1,2-ditetradecanoyl-sn-glycerol 3-phosphate | cytosol | - | k141_1091_19 | -
CDP-Diacylglycerol pyrophostatase (n-C16:0) | CDP-1,2-dihexadecanoylglycerol + H2O => CMP + 2 H+ + 1,2-dihexadecanoyl-sn-glycerol 3-phosphate | cytosol | 3.6.1.26 | k141_1997_50 | -
CDP-diacylglycerol synthetase (n-C16:0) | CTP + H+ + 1,2-dihexadecanoyl-sn-glycerol 3-phosphate => CDP-1,2-dihexadecanoylglycerol + Diphosphate | cytosol | 2.7.7.41 | k141_108_40 or k141_415_6 | -
Phosphatidate phosphatase (n-C16:0) | H2O + 1,2-dihexadecanoyl-sn-glycerol 3-phosphate => 1,2-Diacyl-sn-glycerol (dihexadecanoyl, n-C16:0) + Phosphate | cytosol | 3.1.3.4 | k141_271_29 | -
Diacylglycerol kinase (n-C16:0) | 1,2-Diacyl-sn-glycerol (dihexadecanoyl, n-C16:0) + ATP => ADP + H+ + 1,2-dihexadecanoyl-sn-glycerol 3-phosphate | cytosol | 2.7.1.107 | k141_1091_19 or k141_424_58 | -
CDP-Diacylglycerol pyrophostatase (n-C18:0) | CDP-1,2-dioctadecanoylglycerol + H2O => CMP + 2 H+ + 1,2-dioctadecanoyl-sn-glycerol 3-phosphate | cytosol | 3.6.1.26 | k141_1997_50 | -
CDP-diacylglycerol synthetase (n-C18:0) | CTP + H+ + 1,2-dioctadecanoyl-sn-glycerol 3-phosphate => CDP-1,2-dioctadecanoylglycerol + Diphosphate | cytosol | 2.7.7.41 | k141_108_40 or k141_415_6 | -
Phosphatidate phosphatase (n-C18:0) | H2O + 1,2-dioctadecanoyl-sn-glycerol 3-phosphate => 1,2-Diacyl-sn-glycerol (dioctadecanoyl, n-C18:0) + Phosphate | cytosol | - | k141_271_29 | -
Diacylglycerol kinase (n-C18:0) | 1,2-Diacyl-sn-glycerol (dioctadecanoyl, n-C18:0) + ATP => ADP + H+ + 1,2-dioctadecanoyl-sn-glycerol 3-phosphate | cytosol | - | k141_1091_19 | -
CDP-Diacylglycerol pyrophostatase (n-C18:1) | CDP-1,2-dioctadec-11-enoylglycerol + H2O => CMP + 2 H+ + 1,2-dioctadec-11-enoyl-sn-glycerol 3-phosphate | cytosol | 3.6.1.26 | k141_1997_50 | -
CDP-diacylglycerol synthetase (n-C18:1) | CTP + H+ + 1,2-dioctadec-11-enoyl-sn-glycerol 3-phosphate => CDP-1,2-dioctadec-11-enoylglycerol + Diphosphate | cytosol | 2.7.7.41 | k141_108_40 or k141_415_6 | -
Phosphatidate phosphatase (n-C18:1) | H2O + 1,2-dioctadec-11-enoyl-sn-glycerol 3-phosphate => 1,2-Diacyl-sn-glycerol (dioctadec-11-enoyl, n-C18:1) + Phosphate | cytosol | - | k141_271_29 | -
Diacylglycerol kinase (n-C18:1) | 1,2-Diacyl-sn-glycerol (dioctadec-11-enoyl, n-C18:1) + ATP => ADP + H+ + 1,2-dioctadec-11-enoyl-sn-glycerol 3-phosphate | cytosol | - | k141_1091_19 | -